One subsystem of Model Exported from COBRA Toolbox (emilpaulitz/PCM), a genome-scale metabolic model of Arabidopsis thaliana: 7 reactions and 19 genes.

reaction | equation | compartment | EC | gene rule | PMID
5-O-(1-Carboxyvinyl)-3-phosphoshikimate phosphate-lyase (chorismate-forming) | 5-Enolpyruvyl-shikimate-3-phosphate -> Orthophosphate + Chorismate | chloroplast | 4.2.3.5 | LOC107769690 | -
Phosphoenolpyruvate:D-erythrose-4-phosphate C-(1-carboxyvinyl)transferase (phosphate hydrolysing, 2-carboxy-2-oxoethyl-forming) | H2O, water + Phosphoenolpyruvate + Erythrose 4-phosphate <-> Orthophosphate + 3-Deoxy-D-arabino-heptulosonate-7-phosphate | chloroplast | 2.5.1.54 | LOC107775732 or LOC107783854 or LOC107788249 or LOC107797958 or LOC107817203 or LOC107821084 or lcl_NW_015787256.1_prot_XP_016503286.1_18 or lcl_NW_015789805.1_prot_XP_016498480.1_1176 or lcl_NW_015900958.1_prot_XP_016450976.1_45375 or lcl_NW_015910309.1_prot_XP_016460366.1_53795 or lcl_NW_015915619.1_prot_XP_016465408.1_58363 or lcl_NW_015926629.1_prot_XP_016474600.1_66612 or lcl_NW_015928923.1_prot_XP_016476366.1_68204 | -
2-Dehydro-3-deoxy-D-arabino-heptonate 7-phosphate phosphate-lyase (cyclyzing) | 3-Deoxy-D-arabino-heptulosonate-7-phosphate -> Orthophosphate + 3-Dehydroquinate | chloroplast | 4.2.3.4 | LOC107768348 or LOC107787846 or lcl_NW_015915022.1_prot_XP_016464940.1_57935 | -
3-dehydroquinate hydro-lyase | 3-Dehydroquinate <-> H2O, water + 3-Dehydroshikimate | chloroplast | 4.2.1.10 | - | -
shikimate:NADP+ 3-oxidoreductase | NADPH + H+, proton + 3-Dehydroshikimate -> NADP+ + Shikimate | chloroplast | 1.1.1.25, 1.1.1.282 | - | -
SA kinase | Adenosine 5-triphosphate + Shikimate -> Adenosine 5-diphosphate + H+, proton + Shikimate 3-phosphate | chloroplast | 2.7.1.71 | - | -
phosphoenolpyruvate:3-phosphoshikimate 5-O-(1-carboxyvinyl)-transferase | Phosphoenolpyruvate + Shikimate 3-phosphate <-> Orthophosphate + 5-Enolpyruvyl-shikimate-3-phosphate | chloroplast | 2.5.1.19 | LOC107796782 or LOC107813883 | -

Genes: LOC107769690, LOC107775732, LOC107783854, LOC107788249, LOC107797958, LOC107817203, LOC107821084, lcl_NW_015787256.1_prot_XP_016503286.1_18, lcl_NW_015789805.1_prot_XP_016498480.1_1176, lcl_NW_015900958.1_prot_XP_016450976.1_45375, lcl_NW_015910309.1_prot_XP_016460366.1_53795, lcl_NW_015915619.1_prot_XP_016465408.1_58363, lcl_NW_015926629.1_prot_XP_016474600.1_66612, lcl_NW_015928923.1_prot_XP_016476366.1_68204, LOC107768348, LOC107787846, lcl_NW_015915022.1_prot_XP_016464940.1_57935, LOC107796782, LOC107813883

Subsystem: Shikimate Pathway